One subsystem of AGORA2 Streptococcus agalactiae CCUG 37737, a genome-scale metabolic model of Streptococcus agalactiae CCUG 37737, version 2.01: 19 reactions and 12 genes.

reaction | equation | compartment | EC | gene rule | PMID
beta-fructofuranosidase | H2O + Sucrose 6-phosphate => D-Fructose + D-Glucose 6-phosphate | cytosol | 3.2.1.26 | - | -
glycogen synthase (ADPGlc) | ADP alpha-D-glucoside(2-) => ADP + Glycogen + H+ | cytosol | 2.4.1.21 | SAG0060_RS112975 | -
glycogen phosphorylase | Glycogen + phosphate => D-Glucose 1-phosphate | cytosol | - | glgP [WP_000197731.1] or SAG0060_RS114080 | -
3 phospho D glyceroyl phosphate alpha D glucose 1 phosphate 6 phosphotransferase | 3-Phospho-D-glyceroyl phosphate + D-Glucose 1-phosphate => 3-Phospho-D-glycerate + Alpha-D-Glucose 1,6-bisphosphate | cytosol | - | SAG0060_RS113255 | -
D Glucose 1 phosphate D glucose 1 phosphate 6 phosphotransferase irreversible | 2 D-Glucose 1-phosphate + H+ => Alpha-D-Glucose 1,6-bisphosphate + D-glucose | cytosol | - | WP_001062640.1 | -
Sucrose:sucrose 1F-beta-D-fructosyltransferase | 2 Sucrose <=> 1F-beta-D-Fructosylsucrose + D-glucose | cytosol | - | QOR44_RS01680 [WP_000276183.1] or SAG0060_RS118840 | -
Maltodextrin phosphorylase (maltopentaose) | maltopentaose + phosphate <=> D-Glucose 1-phosphate + Maltotetraose | cytosol | 2.4.1.1 | glgP [WP_000197731.1] or SAG0060_RS114080 | -
Maltodextrin phosphorylase (maltohexaose) | Maltohexaose + phosphate <=> D-Glucose 1-phosphate + maltopentaose | cytosol | 2.4.1.1 | SAG0060_RS114080 or glgP [WP_000197731.1] | -
Maltodextrin phosphorylase (maltoheptaose) | maltoheptaose + phosphate <=> D-Glucose 1-phosphate + Maltohexaose | cytosol | 2.4.1.1 | SAG0060_RS114080 or glgP [WP_000197731.1] | -
Amylomaltase (maltohexaose) | Maltose + Maltohexaose => D-glucose + maltoheptaose | cytosol | 2.4.1.25 | SAG0060_RS114085 | -
Amylomaltase (maltopentaose) | Maltose + maltopentaose => D-glucose + Maltohexaose | cytosol | 2.4.1.25 | SAG0060_RS114085 | -
Amylomaltase (maltotetraose) | Maltose + Maltotetraose => D-glucose + maltopentaose | cytosol | 2.4.1.25 | SAG0060_RS114085 | -
maltose-6-phosphate hydrolase | H2O + Maltose 6-phosphate => D-Glucose 6-phosphate + D-glucose | cytosol | 3.2.1.122 | - | -
Maltodextrin Glucosidase (Maltotriose) | H2O + maltotriose => D-glucose + Maltose | cytosol | 3.2.1.20 | - | -
Amylomaltase (maltotriose) | Maltose + maltotriose => D-glucose + Maltotetraose | cytosol | 2.4.1.25 | SAG0060_RS114085 | -
maltose O-acetyltransferase | Acetyl-CoA + Maltose <=> Acetyl-maltose + CoA | cytosol | 2.3.1.79 | SAG0060_RS121090 | -
pullulane hydrolysis by alpha-1,6 pullulanase and alpha-amylase | 399 H2O + pullulan (n=1200 repeat units, alpha-1,4 and alph-1,6 bounds) => 400 maltotriose | extracellular space | 3.2.1.41 | - | -
trehalose-6-phosphate hydrolase | H2O + alpha,alpha-Trehalose 6-phosphate => D-Glucose 6-phosphate + D-glucose | cytosol | 3.2.1.93 | SAG0060_RS121910 | -
Alpha, Alpha-Trehalase | H2O + Trehalose => 2 D-glucose | cytosol | 3.2.1.28 | SAG0060_RS112210 or WP_000966715.1 | -

Genes: SAG0060_RS114085, SAG0060_RS113255, WP_001062640.1, glgP, SAG0060_RS114080, SAG0060_RS112975, SAG0060_RS121090, QOR44_RS01680, SAG0060_RS118840, SAG0060_RS121910, SAG0060_RS112210, WP_000966715.1

Subsystem: Starch and sucrose metabolism